Nucleotide metabolism - Microbacterium sp. PAMC21962
KEGG pathway micp01232
Organism: Microbacterium sp. PAMC21962 (Prokaryotes > Bacteria > Actinomycetota > Microbacterium)
Projected from a reference pathway through KEGG orthologs, so not all of it need apply to this organism.
Only part of this genome's gene assignments is listed here.
Class: Pathway map

## Reactions
* ADP => dADP. dADP + Thioredoxin disulfide + H2O <=> Thioredoxin + ADP (R02017, EC 1.17.4.1). Catalysed by ribonucleoside-diphosphate reductase alpha chain: nrdE (KY498_05680).
* GDP => dGDP. dGDP + Thioredoxin disulfide + H2O <=> GDP + Thioredoxin (R02019, EC 1.17.4.1). Catalysed by ribonucleoside-diphosphate reductase alpha chain: nrdE.
* CDP => dCDP. dCDP + Thioredoxin disulfide + H2O <=> Thioredoxin + CDP (R02024, EC 1.17.4.1). Catalysed by ribonucleoside-diphosphate reductase alpha chain: nrdE.
* UDP <=> dUDP. dUDP + Thioredoxin disulfide + H2O <=> Thioredoxin + UDP (R02018, EC 1.17.4.1). Catalysed by ribonucleoside-diphosphate reductase alpha chain: nrdE.
* dTMP => dTDP. ATP + dTMP <=> ADP + dTDP (R02094, EC 2.7.4.9). Catalysed by dTMP kinase: tmk (KY498_07200).
* Adenine => Hypoxanthine. Adenine + H2O <=> Hypoxanthine + Ammonia (R01244, EC 3.5.4.2). Catalysed by adenine deaminase: add (KY498_11045).
* Hypoxanthine => IMP. IMP + Diphosphate <=> Hypoxanthine + 5-Phospho-alpha-D-ribose 1-diphosphate (R01132, EC 2.4.2.8). Catalysed by hypoxanthine phosphoribosyltransferase: hpt (KY498_13050).
* Guanine => GMP. GMP + Diphosphate <=> Guanine + 5-Phospho-alpha-D-ribose 1-diphosphate (R01229, EC 2.4.2.8). Catalysed by hypoxanthine phosphoribosyltransferase: hpt.
* dUMP => dUDP. ATP + dUMP <=> ADP + dUDP (R02098, EC 2.7.4.9). Catalysed by dTMP kinase: tmk.
* dCTP => dUTP. dCTP + H2O <=> dUTP + Ammonia (R02325, EC 3.5.4.13). Catalysed by dCTP deaminase: dcd (KY498_10640).
* Xanthine => Xanthosine 5'-phosphate. Xanthosine 5'-phosphate + Diphosphate <=> Xanthine + 5-Phospho-alpha-D-ribose 1-diphosphate (R02142, EC 2.4.2.8). Catalysed by hypoxanthine phosphoribosyltransferase: hpt.
